Pathway: Nucleotide metabolism - Halopseudomonas sp. SMJS2
KEGG pathway hasm01232
Organism: Halopseudomonas sp. SMJS2 (Prokaryotes > Bacteria > other Gammaproteobacteria > Halopseudomonas)
Genes are placed on KEGG's reference pathway by orthology. The organism may not use every step.
Class: Pathway map

[Deoxyribonucleotide biosynthesis, ADP/GDP/CDP/UDP => dATP/dGTP/dCTP/dUTP (module M00053, complete in this genome)]
Step 1: ADP => dADP. dADP + Thioredoxin disulfide + H2O <=> Thioredoxin + ADP (R02017, EC 1.17.4.1). Catalysed by ribonucleoside-diphosphate reductase alpha chain: QAO71_08730, nrdA (QAO71_13800); ribonucleoside-diphosphate reductase beta chain: nrdB (QAO71_13805).
Step 2: dADP <=> dATP. ATP + dADP <=> ADP + dATP (R01137, EC 2.7.4.6). Catalysed by nucleoside-diphosphate kinase: ndk (QAO71_13550).
Step 3: New starting compound: GDP => dGDP. dGDP + Thioredoxin disulfide + H2O <=> GDP + Thioredoxin (R02019, EC 1.17.4.1). Catalysed by ribonucleoside-diphosphate reductase alpha chain: QAO71_08730, nrdA; ribonucleoside-diphosphate reductase beta chain: nrdB.
Step 4: dGDP <=> dGTP. ATP + dGDP <=> ADP + dGTP (R01857, EC 2.7.4.6). Catalysed by nucleoside-diphosphate kinase: ndk.
Step 5: New starting compound: CDP => dCDP. dCDP + Thioredoxin disulfide + H2O <=> Thioredoxin + CDP (R02024, EC 1.17.4.1). Catalysed by ribonucleoside-diphosphate reductase alpha chain: QAO71_08730, nrdA; ribonucleoside-diphosphate reductase beta chain: nrdB.
Step 6: dCDP <=> dCTP. ATP + dCDP <=> ADP + dCTP (R02326, EC 2.7.4.6). Catalysed by nucleoside-diphosphate kinase: ndk.
Step 7: New starting compound: UDP <=> dUDP. dUDP + Thioredoxin disulfide + H2O <=> Thioredoxin + UDP (R02018, EC 1.17.4.1). Catalysed by ribonucleoside-diphosphate reductase alpha chain: QAO71_08730, nrdA; ribonucleoside-diphosphate reductase beta chain: nrdB.
Step 8: dUDP <=> dUTP. ATP + dUDP <=> ADP + dUTP (R02331, EC 2.7.4.6). Catalysed by nucleoside-diphosphate kinase: ndk.

[Pyrimidine deoxyribonucleotide biosynthesis, UDP => dTTP (module M00938, complete in this genome)]
Step 1: UDP <=> dUDP. Reaction R02018 (QAO71_08730, nrdA, nrdB), as in step 7 of module M00053.
Step 2: dUDP <=> dUTP. Reaction R02331 (ndk), as in step 8 of module M00053.
Step 3: dUTP => dUMP. dUTP + H2O <=> dUMP + Diphosphate (R02100, EC 3.6.1.23). Catalysed by dUTP diphosphatase: dut (QAO71_16135).
Step 4: dUMP => dTMP. dUMP + 5,10-Methylenetetrahydrofolate <=> Dihydrofolate + dTMP (R02101, EC 2.1.1.45). Catalysed by thymidylate synthase: QAO71_14055.
Step 5: dTMP => dTDP. ATP + dTMP <=> ADP + dTDP (R02094, EC 2.7.4.9). Catalysed by dTMP kinase: tmk (QAO71_08795).
Step 6: dTDP <=> dTTP. ATP + dTDP <=> ADP + dTTP (R02093, EC 2.7.4.6). Catalysed by nucleoside-diphosphate kinase: ndk.

[Guanine ribonucleotide biosynthesis, IMP => GDP,GTP (module M00050, complete in this genome)]
Step 1: IMP => Xanthosine 5'-phosphate. IMP + NAD+ + H2O <=> Xanthosine 5'-phosphate + NADH + H+ (R01130, EC 1.1.1.205). Catalysed by IMP dehydrogenase: guaB (QAO71_13475).
Step 2: Xanthosine 5'-phosphate => GMP. ATP + Xanthosine 5'-phosphate + Ammonia <=> AMP + Diphosphate + GMP (R01230, EC 6.3.5.2). Catalysed by GMP synthase (glutamine-hydrolysing): guaA (QAO71_13470). Alternatively: ATP + Xanthosine 5'-phosphate + L-Glutamine + H2O <=> AMP + Diphosphate + GMP + L-Glutamate (R01231, EC 6.3.5.2). Catalysed by GMP synthase (glutamine-hydrolysing): guaA.
Step 3: GMP <=> GDP. ATP + GMP <=> ADP + GDP (R00332, EC 2.7.4.8). Catalysed by guanylate kinase: gmk (QAO71_16245).
Step 4: GDP <=> GTP. ATP + GDP <=> ADP + GTP (R00330, EC 2.7.4.6). Catalysed by nucleoside-diphosphate kinase: ndk.

[Pyrimidine ribonucleotide biosynthesis, UMP => UDP/UTP,CDP/CTP (module M00052, complete in this genome)]
Step 1: UMP <=> UDP. ATP + UMP <=> ADP + UDP (R00158, EC 2.7.4.22). Catalysed by uridylate kinase: pyrH (QAO71_04020).
Step 2: UDP <=> UTP. ATP + UDP <=> ADP + UTP (R00156, EC 2.7.4.6). Catalysed by nucleoside-diphosphate kinase: ndk.
Step 3: UTP => CTP. ATP + UTP + Ammonia <=> ADP + Orthophosphate + CTP (R00571, EC 6.3.4.2). Catalysed by CTP synthase: QAO71_04100. Alternatively: ATP + UTP + L-Glutamine + H2O <=> ADP + Orthophosphate + CTP + L-Glutamate (R00573, EC 6.3.4.2). Catalysed by CTP synthase: QAO71_04100.
Step 4: CTP <=> CDP. ATP + CDP <=> ADP + CTP (R00570, EC 2.7.4.6). Catalysed by nucleoside-diphosphate kinase: ndk.

[Adenine ribonucleotide biosynthesis, IMP => ADP,ATP (module M00049, complete in this genome)]
Step 1: IMP => N6-(1,2-Dicarboxyethyl)-AMP. GTP + IMP + L-Aspartate <=> GDP + Orthophosphate + N6-(1,2-Dicarboxyethyl)-AMP (R01135, EC 6.3.4.4). Catalysed by adenylosuccinate synthase: QAO71_05025.
Step 2: N6-(1,2-Dicarboxyethyl)-AMP => AMP. N6-(1,2-Dicarboxyethyl)-AMP <=> Fumarate + AMP (R01083, EC 4.3.2.2). Catalysed by adenylosuccinate lyase: purB (QAO71_08180).
Step 3: AMP <=> ADP. ATP + AMP <=> 2 ADP (R00127, EC 2.7.4.3). Catalysed by adenylate kinase: adk (QAO71_03860).
Step 4: ADP <=> ATP. ATP + NDP <=> ADP + Nucleoside triphosphate (R00331, EC 2.7.4.6). Catalysed by nucleoside-diphosphate kinase: ndk.

[Further reactions]
- IMP => Inosine. IMP + H2O <=> Inosine + Orthophosphate (R01126, EC 3.1.3.5, 3.1.3.-). Catalysed by 5'-nucleotidase: QAO71_03445; 5'/3'-nucleotidase: surE (QAO71_10975); GMP/IMP 5'-nucleotidase: yrfG (QAO71_13925).
- AMP => Adenosine. AMP + H2O <=> Adenosine + Orthophosphate (R00183, EC 3.1.3.5). Catalysed by 5'-nucleotidase: QAO71_03445; 5'/3'-nucleotidase: surE.
- GMP => Guanosine. GMP + H2O <=> Guanosine + Orthophosphate (R01227, EC 3.1.3.5, 3.1.3.-). Catalysed by 5'-nucleotidase: QAO71_03445; 5'/3'-nucleotidase: surE; GMP/IMP 5'-nucleotidase: yrfG.
- AMP => Adenine. AMP + H2O <=> Adenine + D-Ribose 5-phosphate (R00182, EC 3.2.2.4). Catalysed by AMP nucleosidase: amn (QAO71_14025); pyrimidine/purine-5'-nucleotide nucleosidase: ppnN (QAO71_00100).
- Adenine <=> AMP. AMP + Diphosphate <=> Adenine + 5-Phospho-alpha-D-ribose 1-diphosphate (R00190, EC 2.4.2.7). Catalysed by adenine phosphoribosyltransferase: QAO71_10020.
- Adenine => Hypoxanthine. Adenine + H2O <=> Hypoxanthine + Ammonia (R01244, EC 3.5.4.2). Catalysed by adenine deaminase: QAO71_11870.
- Hypoxanthine => IMP. IMP + Diphosphate <=> Hypoxanthine + 5-Phospho-alpha-D-ribose 1-diphosphate (R01132, EC 2.4.2.8). Catalysed by hypoxanthine phosphoribosyltransferase: QAO71_02540.
- dGTP => Deoxyguanosine. dGTP + H2O <=> Deoxyguanosine + Triphosphate (R01856, EC 3.1.5.1). Catalysed by dGTPase: QAO71_09565.
- dGMP => Deoxyguanosine. dGMP + H2O <=> Deoxyguanosine + Orthophosphate (R01968, EC 3.1.3.5). Catalysed by 5'-nucleotidase: QAO71_03445; 5'/3'-nucleotidase: surE.
- Guanine => GMP. GMP + Diphosphate <=> Guanine + 5-Phospho-alpha-D-ribose 1-diphosphate (R01229, EC 2.4.2.8). Catalysed by hypoxanthine phosphoribosyltransferase: QAO71_02540.
- dGMP <=> dGDP. ATP + dGMP <=> ADP + dGDP (R02090, EC 2.7.4.8). Catalysed by guanylate kinase: gmk.
- CMP => Cytosine. CMP + H2O <=> Cytosine + D-Ribose 5-phosphate (R00510, EC 3.2.2.10). Catalysed by pyrimidine/purine-5'-nucleotide nucleosidase: ppnN.
- Uracil => UMP. UMP + Diphosphate <=> Uracil + 5-Phospho-alpha-D-ribose 1-diphosphate (R00966, EC 2.4.2.9). Catalysed by uracil phosphoribosyltransferase: upp (QAO71_02535); pyrimidine operon attenuation protein / uracil phosphoribosyltransferase: pyrR (QAO71_00830).
- UMP => Uridine. UMP + H2O <=> Uridine + Orthophosphate (R00963, EC 3.1.3.5). Catalysed by 5'-nucleotidase: QAO71_03445; 5'/3'-nucleotidase: surE.
- UMP => Uracil. UMP + H2O <=> Uracil + D-Ribose 5-phosphate (R12955, EC 3.2.2.10). Catalysed by pyrimidine/purine-5'-nucleotide nucleosidase: ppnN.
- CMP => Cytidine. CMP + H2O <=> Cytidine + Orthophosphate (R00511, EC 3.1.3.5). Catalysed by 5'-nucleotidase: QAO71_03445; 5'/3'-nucleotidase: surE.
- dUMP => dUDP. ATP + dUMP <=> ADP + dUDP (R02098, EC 2.7.4.9). Catalysed by dTMP kinase: tmk.
- dUMP => Deoxyuridine. dUMP + H2O <=> Deoxyuridine + Orthophosphate (R02102, EC 3.1.3.5). Catalysed by 5'-nucleotidase: QAO71_03445; 5'/3'-nucleotidase: surE.
- dCMP => Deoxycytidine. dCMP + H2O <=> Deoxycytidine + Orthophosphate (R01664, EC 3.1.3.5). Catalysed by 5'-nucleotidase: QAO71_03445; 5'/3'-nucleotidase: surE.
- dCTP => dUTP. dCTP + H2O <=> dUTP + Ammonia (R02325, EC 3.5.4.13). Catalysed by dCTP deaminase: dcd (QAO71_09935).
- dTMP => Thymidine. dTMP + H2O <=> Thymidine + Orthophosphate (R01569, EC 3.1.3.5). Catalysed by 5'-nucleotidase: QAO71_03445; 5'/3'-nucleotidase: surE.
- dTMP => Thymine. dTMP + H2O <=> Thymine + 2-Deoxy-D-ribose 1-phosphate (R12956, EC 3.2.2.10). Catalysed by pyrimidine/purine-5'-nucleotide nucleosidase: ppnN.
- dTTP => dTMP. dTTP + H2O <=> dTMP + Diphosphate (R11323, EC 3.6.1.9). Catalysed by nucleoside triphosphate diphosphatase: mazG (QAO71_03855).
- Xanthine => Xanthosine 5'-phosphate. Xanthosine 5'-phosphate + Diphosphate <=> Xanthine + 5-Phospho-alpha-D-ribose 1-diphosphate (R02142, EC 2.4.2.8). Catalysed by hypoxanthine phosphoribosyltransferase: QAO71_02540.
- Xanthosine 5'-phosphate => Xanthosine. Xanthosine 5'-phosphate + H2O <=> Xanthosine + Orthophosphate (R02719, EC 3.1.3.5). Catalysed by 5'-nucleotidase: QAO71_03445; 5'/3'-nucleotidase: surE.
- ATP => AMP. ATP + H2O <=> AMP + Diphosphate (R00087, EC 3.6.1.9). Catalysed by nucleoside triphosphate diphosphatase: mazG.
- GTP => GMP. GTP + H2O <=> GMP + Diphosphate (R00426, EC 3.6.1.9). Catalysed by nucleoside triphosphate diphosphatase: mazG.
- UTP => UMP. UTP + H2O <=> UMP + Diphosphate (R00662, EC 3.6.1.9). Catalysed by nucleoside triphosphate diphosphatase: mazG.
- CTP => CMP. CTP + H2O <=> CMP + Diphosphate (R00515, EC 3.6.1.9). Catalysed by nucleoside triphosphate diphosphatase: mazG.
- XTP => Xanthosine 5'-phosphate. XTP + H2O <=> Xanthosine 5'-phosphate + Diphosphate (R02720, EC 3.6.1.66). Catalysed by XTP/dITP diphosphohydrolase: rdgB (QAO71_00775).
- dIDP <=> dITP. ATP + dIDP <=> ADP + dITP (R03530, EC 2.7.4.6). Catalysed by nucleoside-diphosphate kinase: ndk.
- dITP => 2'-Deoxyinosine 5'-phosphate. dITP + H2O <=> 2'-Deoxyinosine 5'-phosphate + Diphosphate (R03531, EC 3.6.1.66). Catalysed by XTP/dITP diphosphohydrolase: rdgB.
- 2'-Deoxyinosine 5'-phosphate => Deoxyinosine. 2'-Deoxyinosine 5'-phosphate + H2O <=> Deoxyinosine + Orthophosphate (R12958, EC 3.1.3.5). Catalysed by 5'-nucleotidase: QAO71_03445; 5'/3'-nucleotidase: surE.
- IDP <=> ITP. ATP + IDP <=> ADP + ITP (R00722, EC 2.7.4.6). Catalysed by nucleoside-diphosphate kinase: ndk.
- dAMP <=> dADP. ATP + dAMP <=> ADP + dADP (R01547, EC 2.7.4.3). Catalysed by adenylate kinase: adk.
- dAMP => Deoxyadenosine. dAMP + H2O <=> Deoxyadenosine + Orthophosphate (R02088, EC 3.1.3.5). Catalysed by 5'-nucleotidase: QAO71_03445; 5'/3'-nucleotidase: surE.

[Modules complete in this genome]
- Adenine ribonucleotide biosynthesis, IMP => ADP,ATP (M00049)
- Guanine ribonucleotide biosynthesis, IMP => GDP,GTP (M00050)
- Pyrimidine ribonucleotide biosynthesis, UMP => UDP/UTP,CDP/CTP (M00052)
- Deoxyribonucleotide biosynthesis, ADP/GDP/CDP/UDP => dATP/dGTP/dCTP/dUTP (M00053)
- Pyrimidine deoxyribonucleotide biosynthesis, UDP => dTTP (M00938)
